Cardiolipin Biosynthesis CL(i-15:0/19:0/21:0/24:0) (SMP0328297, PW333986)

Organism: Mus musculus
Category: Metabolite Pathway / Metabolic
Propagated by homology from PW247537

Description
Cardiolipin (CL) is an important component of the inner mitochondrial membrane where it constitutes about 20% of the total lipid composition. It is essential for the optimal function of numerous enzymes that are involved in mitochondrial energy metabolism (Wikipedia). Cardiolipin biosynthesis occurs mainly in the mitochondria, but there also exists an alternative synthesis route for CDP-diacylglycerol that takes place in the endoplasmic reticulum. This second route may supplement this pathway. All membrane-localized enzymes are coloured dark green in the image. First, dihydroxyacetone phosphate (or glycerone phosphate) from glycolysis is used by the cytosolic enzyme glycerol-3-phosphate dehydrogenase [NAD(+)] to synthesize sn-glycerol 3-phosphate. Second, the mitochondrial outer membrane enzyme glycerol-3-phosphate acyltransferase esterifies an acyl-group to the sn-1 position of sn-glycerol 3-phosphate to form 1-acyl-sn-glycerol 3-phosphate (lysophosphatidic acid or LPA). Third, the enzyme 1-acyl-sn-glycerol-3-phosphate acyltransferase converts LPA into phosphatidic acid (PA or 1,2-diacyl-sn-glycerol 3-phosphate) by esterifying an acyl-group to the sn-2 position of the glycerol backbone. PA is then transferred to the inner mitochondrial membrane to continue cardiolipin synthesis. Fourth, magnesium-dependent phosphatidate cytidylyltransferase catalyzes the conversion of PA into CDP-diacylglycerol. Fifth, CDP-diacylglycerol--glycerol-3-phosphate 3-phosphatidyltransferase synthesizes phosphatidylglycerophosphate (PGP). Sixth, phosphatidylglycerophosphatase and protein-tyrosine phosphatase dephosphorylates PGP to form phosphatidylglycerol (PG). Last, cardiolipin synthase catalyzes the synthesis of cardiolipin by transferring a phosphatidyl group from a second CDP-diacylglycerol to PG. It requires a divalent metal cation cofactor.

Reactions among these elements
1. Dihydroxyacetone phosphate + NADH => Glycerol 3-phosphate + NAD; enzyme: Glycerol-3-phosphate dehydrogenase [NAD(+)], cytoplasmic (Gpd1)
2. Isopentadecanoyl-CoA + Glycerol 3-phosphate => Coenzyme A + LysoPA(i-15:0/0:0); enzyme: Glycerol-3-phosphate acyltransferase

Proteins
Glycerol-3-phosphate dehydrogenase [NAD(+)], cytoplasmic (Gpd1, P13707); Glycerol-3-phosphate dehydrogenase [NAD(+)], cytoplasmic (Gpd1, Q5DTS5); 1-Acyl-sn-glycerol-3-phosphate acyltransferase epsilon (Agpat5, Q9D1E8); 1-acyl-sn-glycerol-3-phosphate acyltransferase epsilon (Agpat5, Q8CGN6); Phosphatidate cytidylyltransferase 2 (Cds2, Q99L43); Phosphatidate cytidylyltransferase 2 (Cds2, Q6NSU1); CDP-diacylglycerol--glycerol-3-phosphate 3-phosphatidyltransferase, mitochondrial (Pgs1, Q8BHF7); CDP-diacylglycerol--glycerol-3-phosphate 3-phosphatidyltransferase, mitochondrial (Pgs1, Q8R4R7); Phosphatidylglycerophosphatase and protein-tyrosine phosphatase 1 (Ptpmt1, Q66GT5); Phosphatidylglycerophosphatase and protein-tyrosine phosphatase 1 (Ptpmt1, Q9D622); Glycerol-3-phosphate acyltransferase; Cardiolipin synthase

Genes in the diagram
Gpam, Crls1

Metabolites
Coenzyme A; Cytidine monophosphate; Cytidine triphosphate; Dihydroxyacetone phosphate; Glycerol 3-phosphate; Hydrogen Ion; Isopentadecanoyl-CoA; LysoPA(i-15:0/0:0); NAD; NADH; Nonadecanoyl-CoA; PG(16:0/16:0); Phosphate; Pyrophosphate; Water

References
PMID 3027100, PMID 3755721, PMID 3015943, PMID 1721057, PMID 16682971, PMID 16141072